One subsystem of PlantCoreMetabolism v1.3.0 (cropsinsilico/tissue-specific-FBA-models), a genome-scale metabolic model of an organism or community that the file does not name: 3 reactions.

1. RXN0-5224:NIL, EC 4.2.1.1
   H2O + CARBON-DIOXIDE <=> H+ + H2CO3  (cytoplasm)

2. RXN0-5224:NIL, EC 4.2.1.1
   CARBON-DIOXIDE + H2O <=> H+ + H2CO3  (plastid)

3. RXN0-5224:NIL, EC 4.2.1.1
   H2O + CARBON-DIOXIDE <=> H+ + H2CO3  (mitochondrion)

Subsystem: cyanatedegradation